Cell Envelope Biosynthesis in an organism or community that the file does not name
Subsystem of SRR9274992.asm1 (Gibbons-Lab/2021_microbiome_course_data), a genome-scale metabolic model of an organism or community that the file does not name. It holds 48 reactions and 23 genes.
The model file names no subsystems; reactions are grouped by the subsystem or pathway that their identifiers have in BiGG, VMH, KEGG or MetaCyc, so a group may be only a fragment of its pathway.

1. D-alanine-D-alanine ligase (reversible), EC 6.3.2.4
   2 D-Alanine + ATP <-> ADP + D-Alanyl-D-alanine + H+ + Phosphate  (cytosol)
   Genes: k141_41_73

2. UDP-N-acetylmuramoyl-L-alanyl-D-glutamyl-meso-2,6-diaminopimeloyl-D-alanyl-D-alanine synthetase, EC 6.3.2.10
   D-Alanyl-D-alanine + ATP + UDP-N-acetylmuramoyl-L-alanyl-D-gamma-glutamyl-meso-2,6-diaminopimelate -> ADP + H+ + Phosphate + UDP-N-acetylmuramoyl-L-alanyl-D-glutamyl-meso-2,6-diaminopimeloyl-D-alanyl-D-alanine  (cytosol)
   Genes: k141_6_29

3. Phospho-N-acetylmuramoyl-pentapeptide-transferase (meso-2,6-diaminopimelate), EC 2.7.8.13
   Undecaprenyl phosphate + UDP-N-acetylmuramoyl-L-alanyl-D-glutamyl-meso-2,6-diaminopimeloyl-D-alanyl-D-alanine -> Undecaprenyl-diphospho-N-acetylmuramoyl-L-alanyl-D-glutamyl-meso-2,6-diaminopimeloyl-D-alanyl-D-alanine + UMP  (cytosol)
   Genes: k141_6_30

4. UDP-N-acetylglucosamine-N-acetylmuramyl-(pentapeptide)pyrophosphoryl-undecaprenol N-acetylglucosamine transferase, EC 2.4.1.227
   UDP-N-acetyl-D-glucosamine + Undecaprenyl-diphospho-N-acetylmuramoyl-L-alanyl-D-glutamyl-meso-2,6-diaminopimeloyl-D-alanyl-D-alanine -> H+ + Undecaprenyl-diphospho-N-acetylmuramoyl-(N-acetylglucosamine)-L-ala-D-glu-meso-2,6-diaminopimeloyl-D-ala-D-ala + UDP  (cytosol)
   Genes: k141_6_33

5. Fatty-acid-CoA ligase (decanoate transport via vectoral Co-A coupling)
   ATP [cytosol] + CoA [cytosol] + Decanoate (n-C10:0) [periplasm] + H+ [periplasm] -> AMP [cytosol] + Decanoyl-CoA (n-C10:0CoA) [cytosol] + H+ [cytosol] + Diphosphate [cytosol]
   Genes: k141_29_11 or k141_8_16

6. Fatty-acid-CoA thioesterase (decanoate), EC 3.1.2.2
   Decanoyl-CoA (n-C10:0CoA) + H2O -> CoA + Decanoate (n-C10:0) + H+  (cytosol)
   Genes: k141_8_83

7. Fatty-acid-CoA ligase (dodecanoate transport via vectoral Co-A coupling)
   ATP [cytosol] + CoA [cytosol] + Dodecanoate (n-C12:0) [periplasm] + H+ [periplasm] -> AMP [cytosol] + Dodecanoyl-CoA (n-C12:0CoA) [cytosol] + H+ [cytosol] + Diphosphate [cytosol]
   Genes: k141_29_11 or k141_8_16

8. Fatty-acid-CoA thioesterase (dodecanoate), EC 3.1.2.2
   Dodecanoyl-CoA (n-C12:0CoA) + H2O -> CoA + Dodecanoate (n-C12:0) + H+  (cytosol)
   Genes: k141_8_83

9. Acyl-[acyl-carrier-protein] synthetase  (n-C12:0), EC 6.2.1.
   Acyl carrier protein + ATP + Dodecanoate (n-C12:0) -> AMP + Dodecanoyl-ACP (n-C12:0ACP) + Diphosphate  (cytosol)
   Genes: k141_2_18

10. Fatty-acyl-ACP hydrolase, EC 3.1.2.21
   Dodecanoyl-ACP (n-C12:0ACP) + H2O -> Acyl carrier protein + Dodecanoate (n-C12:0) + H+  (cytosol)
   Genes: k141_0_8

11. Acyl-[acyl-carrier-protein] synthetase  (n-C14:1), EC 6.2.1.20
   Acyl carrier protein + ATP + Tetradecenoate (n-C14:1) -> AMP + Diphosphate + Cis-tetradec-7-enoyl-[acyl-carrier protein] (n-C14:1)  (cytosol)
   Genes: k141_2_18

12. Fatty-acyl-ACP hydrolase, EC 3.1.2.14
   H2O + Cis-tetradec-7-enoyl-[acyl-carrier protein] (n-C14:1) -> Acyl carrier protein + H+ + Tetradecenoate (n-C14:1)  (cytosol)
   Genes: k141_0_8

13. Acyl-[acyl-carrier-protein] synthetase  (n-C16:1)
   Acyl carrier protein + ATP + Hexadecenoate (n-C16:1) -> AMP + Cis-hexadec-9-enoyl-[acyl-carrier protein] (n-C16:1) + Diphosphate  (cytosol)
   Genes: k141_2_18

14. Fatty-acyl-ACP hydrolase, EC 3.1.2.14
   H2O + Cis-hexadec-9-enoyl-[acyl-carrier protein] (n-C16:1) -> Acyl carrier protein + H+ + Hexadecenoate (n-C16:1)  (cytosol)
   Genes: k141_0_8

15. Acyl-[acyl-carrier-protein] synthetase  (n-C8:0), EC 6.2.1.
   Acyl carrier protein + ATP + Octanoate (n-C8:0) -> AMP + Octanoyl-ACP (n-C8:0ACP) + Diphosphate  (cytosol)
   Genes: k141_2_18

16. Fatty-acyl-ACP hydrolase, EC 3.1.2.21
   H2O + Octanoyl-ACP (n-C8:0ACP) -> Acyl carrier protein + H+ + Octanoate (n-C8:0)  (cytosol)

17. Fatty-acid-CoA ligase (tetradecanoate transport via vectoral Co-A coupling)
   ATP [cytosol] + CoA [cytosol] + H+ [periplasm] + Tetradecanoate (n-C14:0) [periplasm] -> AMP [cytosol] + H+ [cytosol] + Diphosphate [cytosol] + Tetradecanoyl-CoA (n-C14:0CoA) [cytosol]
   Genes: k141_29_11 or k141_8_16

18. Fatty-acid-CoA thioesterase (tetradecanoate), EC 3.1.2.2
   H2O + Tetradecanoyl-CoA (n-C14:0CoA) -> CoA + H+ + Tetradecanoate (n-C14:0)  (cytosol)
   Genes: k141_8_83

19. Fatty-acid-CoA ligase (tetradecenoate transport via vectoral Co-A coupling)
   ATP [cytosol] + CoA [cytosol] + H+ [periplasm] + Tetradecenoate (n-C14:1) [periplasm] -> AMP [cytosol] + H+ [cytosol] + Diphosphate [cytosol] + Tetradecenoyl-CoA (n-C14:1CoA) [cytosol]
   Genes: k141_29_11 or k141_8_16

20. Fatty-acid-CoA thioesterase (tetradecenoate)
   H2O + Tetradecenoyl-CoA (n-C14:1CoA) -> CoA + H+ + Tetradecenoate (n-C14:1)  (cytosol)
   Genes: k141_8_83

21. Fatty-acid-CoA ligase (hexadecanoate transport via vectoral Co-A coupling)
   ATP [cytosol] + CoA [cytosol] + H+ [periplasm] + Hexadecanoate (n-C16:0) [periplasm] -> AMP [cytosol] + H+ [cytosol] + Palmitoyl-CoA (n-C16:0CoA) [cytosol] + Diphosphate [cytosol]
   Genes: k141_29_11 or k141_8_16

22. Fatty-acid-CoA thioesterase (hexadecanoate), EC 3.1.2.2, 3.1.2.22
   H2O + Palmitoyl-CoA (n-C16:0CoA) -> CoA + H+ + Hexadecanoate (n-C16:0)  (cytosol)
   Genes: k141_8_83

23. Fatty-acid-CoA ligase (hexadecenoate transport via vectoral Co-A coupling)
   ATP [cytosol] + CoA [cytosol] + H+ [periplasm] + Hexadecenoate (n-C16:1) [periplasm] -> AMP [cytosol] + H+ [cytosol] + Hexadecenoyl-CoA (n-C16:1CoA) [cytosol] + Diphosphate [cytosol]
   Genes: k141_29_11 or k141_8_16

24. Fatty-acid-CoA thioesterase (hexadecenoate)
   H2O + Hexadecenoyl-CoA (n-C16:1CoA) -> CoA + H+ + Hexadecenoate (n-C16:1)  (cytosol)
   Genes: k141_8_83

25. Fatty-acid-CoA ligase (octadecanoate transport via vectoral Co-A coupling)
   ATP [cytosol] + CoA [cytosol] + H+ [periplasm] + Octadecanoate (n-C18:0) [periplasm] -> AMP [cytosol] + H+ [cytosol] + Diphosphate [cytosol] + Stearoyl-CoA (n-C18:0CoA) [cytosol]
   Genes: k141_29_11 or k141_8_16

26. Fatty-acid-CoA thioesterase (octadecanoate), EC 3.1.2.2
   H2O + Stearoyl-CoA (n-C18:0CoA) -> CoA + H+ + Octadecanoate (n-C18:0)  (cytosol)
   Genes: k141_8_83

27. Fatty-acid-CoA ligase (octadecenoate transport via vectoral Co-A coupling)
   ATP [cytosol] + CoA [cytosol] + H+ [periplasm] + Octadecenoate (n-C18:1) [periplasm] -> AMP [cytosol] + H+ [cytosol] + Octadecenoyl-CoA (n-C18:1CoA) [cytosol] + Diphosphate [cytosol]
   Genes: k141_29_11 or k141_8_16

28. Fatty-acid-CoA thioesterase (octadecenoate)
   H2O + Octadecenoyl-CoA (n-C18:1CoA) -> CoA + H+ + Octadecenoate (n-C18:1)  (cytosol)
   Genes: k141_8_83

29. Fatty-acid-CoA ligase (hexanoate transport via vectoral Co-A coupling)
   ATP [cytosol] + CoA [cytosol] + H+ [periplasm] + Hexanoate (n-C6:0) [periplasm] -> AMP [cytosol] + H+ [cytosol] + Hexanoyl-CoA (n-C6:0CoA) [cytosol] + Diphosphate [cytosol]
   Genes: k141_29_11 or k141_8_16

30. Fatty-acid-CoA thioesterase (hexanoate)
   H2O + Hexanoyl-CoA (n-C6:0CoA) -> CoA + H+ + Hexanoate (n-C6:0)  (cytosol)
   Genes: k141_8_83

31. Fatty-acid-CoA ligase (octanoate transport via vectoral Co-A coupling)
   ATP [cytosol] + CoA [cytosol] + H+ [periplasm] + Octanoate (n-C8:0) [periplasm] -> AMP [cytosol] + H+ [cytosol] + Octanoyl-CoA (n-C8:0CoA) [cytosol] + Diphosphate [cytosol]
   Genes: k141_29_11 or k141_8_16

32. Fatty-acid-CoA thioesterase (octanoate)
   H2O + Octanoyl-CoA (n-C8:0CoA) -> CoA + H+ + Octanoate (n-C8:0)  (cytosol)
   Genes: k141_8_83

33. Glucosamine-1-phosphate N-acetyltransferase, EC 2.3.1.157, 2.3.1.4
   Acetyl-CoA + D-Glucosamine 1-phosphate -> N-Acetyl-D-glucosamine 1-phosphate + CoA + H+  (cytosol)
   Genes: k141_36_10

34. UDP-N-acetylglucosamine diphosphorylase, EC 2.7.7.23
   N-Acetyl-D-glucosamine 1-phosphate + H+ + UTP -> Diphosphate + UDP-N-acetyl-D-glucosamine  (cytosol)
   Genes: k141_36_10

35. UDP-N-acetylglucosamine 1-carboxyvinyltransferase, EC 2.5.1.7
   Phosphoenolpyruvate + UDP-N-acetyl-D-glucosamine -> Phosphate + UDP-N-acetyl-3-O-(1-carboxyvinyl)-D-glucosamine  (cytosol)
   Genes: k141_3_26

36. UDP-N-acetylenolpyruvoylglucosamine reductase, EC 1.3.1.98
   H+ + NADPH + UDP-N-acetyl-3-O-(1-carboxyvinyl)-D-glucosamine -> NADP+ + UDP-N-acetylmuramate  (cytosol)
   Genes: k141_30_66

37. UDP-N-acetylmuramoyl-L-alanine synthetase, EC 6.3.2.8
   L-Alanine + ATP + UDP-N-acetylmuramate -> ADP + H+ + Phosphate + UDP-N-acetylmuramoyl-L-alanine  (cytosol)
   Genes: k141_6_34

38. UDP-N-acetylmuramoyl-L-alanyl-D-glutamate synthetase, EC 6.3.2.9
   ATP + D-Glutamate + UDP-N-acetylmuramoyl-L-alanine -> ADP + H+ + Phosphate + UDP-N-acetylmuramoyl-L-alanyl-D-glutamate  (cytosol)
   Genes: k141_6_31

39. UDP-N-acetylmuramoyl-L-alanyl-D-glutamyl-meso-2,6-diaminopimelate synthetase, EC 6.3.2.13
   Meso-2,6-Diaminoheptanedioate + ATP + UDP-N-acetylmuramoyl-L-alanyl-D-glutamate -> ADP + H+ + Phosphate + UDP-N-acetylmuramoyl-L-alanyl-D-gamma-glutamyl-meso-2,6-diaminopimelate  (cytosol)
   Genes: k141_19_93 or k141_6_29 or k141_6_31

40. UTP-glucose-1-phosphate uridylyltransferase (irreversible), EC 2.7.7.64, 2.7.7.9
   D-Glucose 1-phosphate + H+ + UTP -> Diphosphate + UDPglucose  (cytosol)
   Genes: k141_3_57 or k141_49_220

41. Glutamine-fructose-6-phosphate transaminase, EC 2.6.1.16
   D-Fructose 6-phosphate + L-Glutamine -> D-Glucosamine 6-phosphate + L-Glutamate  (cytosol)
   Genes: k141_32_2

42. Phosphoglucosamine mutase, EC 5.4.2.10
   D-Glucosamine 1-phosphate <-> D-Glucosamine 6-phosphate  (cytosol)
   Genes: k141_32_14

43. Glutamate racemase, EC 5.1.1.3
   D-Glutamate <-> L-Glutamate  (cytosol)
   Genes: k141_43_42

44. Mannose-1-phosphate guanylyltransferase (GDP), EC 2.7.7.22
   GDP + H+ + D-Mannose 1-phosphate -> GDP-D-mannose + Phosphate  (cytosol)
   Genes: k141_29_19

45. GDP-mannose mannosyl hydrolase
   GDP-D-mannose + H2O -> GDP + H+ + D-Mannose  (cytosol)

46. Myo-inositol 1-phosphatase, EC 3.1.3.25
   H2O + 1D-myo-Inositol 1-phosphate -> Myo-Inositol + Phosphate  (cytosol)
   Genes: k141_26_53

47. Undecaprenyl-diphosphatase
   H2O + Undecaprenyl diphosphate -> H+ + Phosphate + Undecaprenyl phosphate  (cytosol)
   Genes: k141_49_238

48. Undecaprenyl-diphosphatase (periplasm)
   H2O + Undecaprenyl diphosphate -> H+ + Phosphate + Undecaprenyl phosphate  (extracellular space)
   Genes: k141_49_238